Urea cycle in Streptococcus pneumoniae GA47210
Subsystem of AGORA2 Streptococcus pneumoniae GA47210, a genome-scale metabolic model of Streptococcus pneumoniae GA47210, version 2.01. It holds 4 reactions and 2 genes.

reaction | equation | compartment | EC | gene rule | PMID
L-Glutamate 5-Semialdehyde Dehydratase (Spontaneous) | L-Glutamate 5-semialdehyde => 1-Pyrroline-5-carboxylate + H2O + H+ | cytosol | - | - | -
ornithine carbamoyltransferase | Carbamoyl phosphate + Ornithine <=> L-citrulline + H+ + phosphate | cytosol | 2.1.3.3 | 760830.3.2100_21.peg | -
Ornithine Decarboxylase | H+ + Ornithine => CO2 + Putrescine | cytosol | 4.1.1.17 | - | -
Spermidine Synthase | S-Adenosylmethioninamine + Putrescine => 5-Methylthioadenosine + H+ + Spermidine | cytosol | 2.5.1.16 | CN24_RS07420 | -

Genes: 760830.3.2100_21.peg, CN24_RS07420